One subsystem of 2702.93 (emmamglass/Gardnerella_Pangenome), a genome-scale metabolic model of Gardnerella vaginalis: 4 reactions and 6 genes.
The model file names no subsystems; reactions are grouped by the subsystem or pathway that their identifiers have in BiGG, VMH, KEGG or MetaCyc, so a group may be only a fragment of its pathway.
The model names genes by KEGG entries, such as sij:SCIP_0618. These are probably homologs, not this organism's own genes.

1. Phosphoglycolate Phosphatase, Glyoxysomal, EC 3.1.3.18
   2-Phosphoglycolate + H2O => Glycolate + Phosphate  (cytosol)
   Genes: sij:SCIP_0618 or cter:A606_04300

2. Glycolate dehydrogenase (NAD), EC 1.1.1.26, 1.1.1.29, 1.1.99.14
   NAD + Glycolate <=> Glyoxalate + NADH + H+  (cytosol)
   Genes: thb:N186_09635

3. Formyltetrahydrofolate Hydrolase, EC 3.5.1.10
   H2O + 10-Formyltetrahydrofolate <=> Formate + H+ + Tetrahydrofolate  (cytosol)
   Genes: tbh:Tbon_13540

4. Aminomethyltransferase, EC 1.4.4.2, 1.8.1.4, 2.1.2.10
   NAD + Glycine + Tetrahydrofolate <=> NADH + CO2 + NH3 + 5-10-Methylenetetrahydrofolate  (cytosol)
   Genes: sij:SCIP_0493 or btp:D805_0423

Subsystem: Glyoxylate and dicarboxylate metabolism